One subsystem of AGORA 1.03 Pseudomonas putida F1, a genome-scale metabolic model of Pseudomonas putida F1: 10 reactions and 7 genes.

- 5-amino-1-(5-phospho-D-ribosyl)imidazole + H2O => 4-Amino-5-hydroxymethyl-2-methylpyrimidine + glycolaldehyde + 0.5 O2 + phosphate in the cytosol. 4-amino-5-hydroxymethyl-2-methylpyrimidine synthetase, encoded by g.1033.peg.4880.
- 4-Amino-5-hydroxymethyl-2-methylpyrimidine + ATP => 4-Amino-2-methyl-5-phosphomethylpyrimidine + ADP + H+ in the cytosol. hydroxymethylpyrimidine kinase (ATP) (EC 2.7.1.49), encoded by 351746.4.peg.4601.
- 4-Amino-2-methyl-5-phosphomethylpyrimidine + ATP => 2-Methyl-4-amino-5-hydroxymethylpyrimidine diphosphate + ADP in the cytosol. phosphomethylpyrimidine kinase (EC 2.7.4.7), encoded by 351746.4.peg.4601.
- 2-Methyl-4-amino-5-hydroxymethylpyrimidine diphosphate + 4-Methyl-5-(2-phosphoethyl)-thiazole + H+ => Diphosphate + Thiamin monophosphate in the cytosol. thiamine-phosphate diphosphorylase (EC 2.5.1.3), encoded by 351746.4.peg.4602.
- ATP + Thiamin monophosphate => ADP + Thiamine diphosphate in the cytosol. thiamine-phosphate kinase (EC 2.7.4.16), encoded by g.1033.peg.4039.
- 5-amino-1-(5-phospho-D-ribosyl)imidazole + H2O + NAD+ => 4-Amino-2-methyl-5-phosphomethylpyrimidine + 2 Formate + 3 H+ + NADH in the cytosol. 4-amino-2-methyl-5-phosphomethylpyrimidine synthetase, encoded by 351746.4.peg.4741.
- Glycine + O2 => Hydrogen peroxide + Iminoglycine in the cytosol. Glycine oxidase, encoded by g.1033.peg.4299.
- Glycine + H2O + O2 => glyoxylate + Hydrogen peroxide + Ammonium in the cytosol. GLYO1, encoded by g.1033.peg.4299.
- ATP + L-cysteine + 1-deoxy-D-xylulose 5-phosphate + L-tyrosine => 4-Hydroxy-benzyl alcohol + 4-Methyl-5-(2-phosphoethyl)-thiazole + L-alanine + AMP + CO2 + H2O + H+ + Diphosphate in the cytosol. thiazole phosphate synthesis, encoded by 351746.4.peg.4920.
- ATP + Thiamin => AMP + H+ + Thiamine diphosphate in the cytosol. Thiamin Pyrophosphokinase (Ec 2.7.6.2), encoded by unknown gene.

Genes: g.1033.peg.4880, 351746.4.peg.4741, g.1033.peg.4299, 351746.4.peg.4601, 351746.4.peg.4920, g.1033.peg.4039, 351746.4.peg.4602

Subsystem: Thiamine metabolism